One subsystem of KBase model GCF_000007625.1, a genome-scale metabolic model of Clostridium tetani E88: 3 reactions and 4 genes.
The model file names no subsystems; reactions are grouped by the subsystem or pathway that their identifiers have in BiGG, VMH, KEGG or MetaCyc, so a group may be only a fragment of its pathway.

1. UDP-N-acetylmuramate:L-alanine ligase (ADP-forming), EC 6.3.2.8
   ATP + L-Alanine + UDP-MurNAc → ADP + Phosphate + H+ + UDP-N-acetylmuramoyl-L-alanine  (cytosol)
   Genes: CTC_RS14345 and murC [CTC_RS00795]
   KEGG R03193

2. UDP-N-acetylmuramoyl-L-alanine:D-glutamate ligase(ADP-forming), EC 6.3.2.9
   ATP + D-Glutamate + UDP-N-acetylmuramoyl-L-alanine → ADP + Phosphate + H+ + UDP-N-acetylmuramoyl-L-alanyl-D-glutamate  (cytosol)
   Genes: murD [CTC_RS00980]
   KEGG R02783

3. glutamate racemase, EC 5.1.1.3
   L-Glutamate ⇌ D-Glutamate  (cytosol)
   Genes: murI [CTC_RS01255]
   KEGG R00260

Genes: CTC_RS14345, murC, murD, murI

Subsystem: D-Glutamine and D-glutamate metabolism